A KEGG organism pathway
Organism: Amycolatopsis sp. TNS106 (Prokaryotes > Bacteria > Actinomycetota > Amycolatopsis)
Projected from a reference pathway through KEGG orthologs, so not all of it need apply to this organism.
Only part of this genome's gene assignments is listed here.

## Reactions
Pyruvate + Thiamin diphosphate => 2-(alpha-Hydroxyethyl)thiamine diphosphate. Pyruvate + Thiamin diphosphate <=> 2-(alpha-Hydroxyethyl)thiamine diphosphate + CO2 (R00014, EC 1.2.4.1). Catalysed by pyruvate dehydrogenase E1 component subunit alpha: pdhA (CVV72_05410); pyruvate dehydrogenase E1 component: aceE (CVV72_40295).
2-(alpha-Hydroxyethyl)thiamine diphosphate + Enzyme N6-(lipoyl)lysine <=> [Dihydrolipoyllysine-residue acetyltransferase] S-acetyldihydrolipoyllysine + Thiamin diphosphate (R03270, EC 1.2.4.1). Catalysed by pyruvate dehydrogenase E1 component subunit alpha: pdhA; pyruvate dehydrogenase E1 component: aceE.
Enzyme N6-(dihydrolipoyl)lysine <=> Enzyme N6-(lipoyl)lysine. Enzyme N6-(dihydrolipoyl)lysine + NAD+ <=> Enzyme N6-(lipoyl)lysine + NADH + H+ (R07618, EC 1.8.1.4). Catalysed by dihydrolipoyl dehydrogenase: lpdA (CVV72_20230), lpdA (CVV72_40520).
Pyruvate <=> Phosphoenolpyruvate. ATP + Pyruvate + H2O <=> AMP + Phosphoenolpyruvate + Orthophosphate (R00199, EC 2.7.9.2). Catalysed by pyruvate, water dikinase: CVV72_05260.
Phosphoenolpyruvate => Pyruvate. ATP + Pyruvate <=> ADP + Phosphoenolpyruvate (R00200, EC 2.7.1.40). Catalysed by pyruvate kinase: pyk (CVV72_16950).
Acetyl phosphate => Acetate. Acetyl phosphate + H2O <=> Acetate + Orthophosphate (R00317, EC 3.6.1.7). Catalysed by acylphosphatase: CVV72_39435.
Acetate <=> Acetyl adenylate. ATP + Acetate <=> Diphosphate + Acetyl adenylate (R00316, EC 6.2.1.1). Catalysed by acetyl-CoA synthetase: CVV72_09880.
Acetyl adenylate <=> Acetyl-CoA. Acetyl adenylate + CoA <=> AMP + Acetyl-CoA (R00236, EC 6.2.1.1). Catalysed by acetyl-CoA synthetase: CVV72_09880.
Acetyl-CoA => Acetoacetyl-CoA. 2 Acetyl-CoA <=> CoA + Acetoacetyl-CoA (R00238, EC 2.3.1.9). Catalysed by acetyl-CoA C-acetyltransferase: CVV72_29710.
Phosphoenolpyruvate => Pyruvate. Nucleoside triphosphate + Pyruvate <=> NDP + Phosphoenolpyruvate (R02320, EC 2.7.1.40). Catalysed by pyruvate kinase: pyk.
Oxaloacetate <=> Phosphoenolpyruvate. GTP + Oxaloacetate <=> GDP + Phosphoenolpyruvate + CO2 (R00431, EC 4.1.1.32). Catalysed by phosphoenolpyruvate carboxykinase (GTP): CVV72_29610.
Oxaloacetate <=> Phosphoenolpyruvate. ITP + Oxaloacetate <=> IDP + Phosphoenolpyruvate + CO2 (R00726, EC 4.1.1.32). Catalysed by phosphoenolpyruvate carboxykinase (GTP): CVV72_29610.
(S)-Malate <=> Fumarate. (S)-Malate <=> Fumarate + H2O (R01082, EC 4.2.1.2). Catalysed by fumarate hydratase, class II: aspA (CVV72_35220).
Acetaldehyde <=> Acetate. Acetaldehyde + NADP+ + H2O <=> Acetate + NADPH + H+ (R00711, EC 1.2.1.-). Catalysed by aldehyde dehydrogenase: CVV72_34455.
Ethanol <=> Acetaldehyde. Ethanol + NAD+ <=> Acetaldehyde + NADH + H+ (R00754, EC 1.1.1.1). Catalysed by alcohol dehydrogenase, propanol-preferring: CVV72_05010.

This pathway is Pyruvate metabolism - Amycolatopsis sp. TNS106.
KEGG pathway amys00620
Class: Metabolism > Carbohydrate metabolism
